Butanoate metabolism in Lysinibacillus sphaericus C3-41
Subsystem of AGORA 1.03 Lysinibacillus sphaericus C3-41, a genome-scale metabolic model of Lysinibacillus sphaericus C3-41. It holds 7 reactions and 16 genes.

1. (R)-3-Hydroxybutanoate:NAD+ oxidoreductase (BDH), EC 1.1.1.30
   (R)-3-hydroxybutyrate + NAD+ <=> acetoacetate + H+ + NADH  (cytosol)
   Genes: g.1506.peg.960 or g.1506.peg.2806

2. R R butanediol dehydrogenase (BTDD_RR), EC 1.1.1.4
   R R 2 3 Butanediol + NAD+ <=> (R)-Acetoin + H+ + NADH  (cytosol)
   Genes: g.1506.peg.3909 or g.1506.peg.1712

3. Hydroxymethylglutaryl-CoA lyase (HMGL), EC 4.1.3.4
   Hydroxymethylglutaryl-CoA => acetoacetate + Acetyl-CoA  (cytosol)
   Genes: g.1506.peg.689

4. acetoacetyl-CoA reductase reversible (PHPB2i)
   Acetoacetyl-CoA + H+ + NADPH => (S)-3-hydroxybutanoyl-CoA(4-) + NADP+  (cytosol)
   Genes: (g.1506.peg.4272 or g.1506.peg.675) or (g.1506.peg.675 or g.1506.peg.4272)

5. (S,S)-Butane-2,3-diol:NAD+ oxidoreductase (SBTDOX)
   (S,S)-2,3-Butanediol + NAD+ <=> (S)-Acetoin + H+ + NADH  (cytosol)
   Genes: g.1506.peg.1712 or g.1506.peg.3909

6. acyl-CoA dehydrogenase (butanoyl-CoA) (ACOAD1), EC 1.3.1.44, 1.3.1.9, 1.3.99.2
   crotonoyl-CoA(4-) + H+ + NADH <=> Butanoyl-CoA + NAD+  (cytosol)
   Genes: g.1506.peg.4235 or g.1506.peg.924 or g.1506.peg.4775 or g.1506.peg.4772 or g.1506.peg.4279 or g.1506.peg.532 or g.1506.peg.2145

7. acyl-CoA dehydrogenase (butanoyl-CoA) (ACOAD1fi)
   Butanoyl-CoA + FAD => crotonoyl-CoA(4-) + FADH2  (cytosol)
   Genes: g.1506.peg.573 or g.1506.peg.4216

Genes: g.1506.peg.4235, g.1506.peg.924, g.1506.peg.4775, g.1506.peg.4772, g.1506.peg.4279, g.1506.peg.532, g.1506.peg.2145, g.1506.peg.573, g.1506.peg.4216, g.1506.peg.960, g.1506.peg.2806, g.1506.peg.3909, g.1506.peg.1712, g.1506.peg.689, g.1506.peg.4272, g.1506.peg.675